Ruminococcus (TobyL98/RP2_gutFBA): Glycerophospholipid metabolism (part 2 of 2)
Organism: Mediterraneibacter gnavus ATCC 29149
156 reactions and 21 genes.

76. isoheptadecanoyl-cardiolipin synthase (CLPNSI17)
   2 Phosphatidylglycerol (15-methyl-hexadecanoyl, iso-C17) ⇌ Glycerol + cardiolipin (15-methyl-hexadecanoyl, iso-C17)  (cytosol)
   Genes: 411470.6.peg.1182 or 411470.6.peg.540

77. Glycerol dehydrogenase (GLYCDx), EC 1.1.1.6
   NAD+ + Glycerol → H+ + NADH + glycerone  (cytosol)
   Genes: 411470.6.peg.2455 or 411470.6.peg.2867

78. glycerol kinase (GLYK), EC 2.7.1.30
   ATP + Glycerol → H+ + ADP + Glycerol 3-phosphate  (cytosol)
   Genes: 411470.6.peg.2995

79. glycerol-3-phosphate acyltransferase (C12:0) (G3PAT120), EC 2.3.1.15
   Dodecanoyl-ACP (n-C12:0ACP) + Glycerol 3-phosphate → acyl carrier protein + 1-acyl-sn-glycerol 3-phosphate(2-)  (cytosol)
   Genes: (411470.6.peg.2492 and 411470.6.peg.2512) or (411470.6.peg.2512 and 411470.6.peg.2966)

80. 1-tetradecanoyl-sn-glycerol 3-phosphate O-acyltransferase (n-C12:0) (AGPAT120), EC 2.3.1.51
   Dodecanoyl-ACP (n-C12:0ACP) + 1-acyl-sn-glycerol 3-phosphate(2-) → acyl carrier protein + 1,2-didodecanoyl-sn-glycerol 3-phosphate  (cytosol)
   Genes: 411470.6.peg.1167 or 411470.6.peg.736

81. CDP-diacylglycerol synthetase (n-C12:0) (DASYN120), EC 2.7.7.41
   H+ + CTP + 1,2-didodecanoyl-sn-glycerol 3-phosphate → Diphosphate + CDP-1,2-didodecanoylglycerol  (cytosol)
   Genes: 411470.6.peg.3150

82. Phosphatidylglycerol synthase (n-C12:0) (PGSA120), EC 2.7.8.5
   CDP-1,2-didodecanoylglycerol + Glycerol 3-phosphate → H+ + CMP + Phosphatidylglycerophosphate (didodecanoyl, n-C12:0)  (cytosol)
   Genes: 411470.6.peg.1671 or 411470.6.peg.2471

83. Phosphatidylserine syntase (n-C12:0) (PSSA120), EC 2.7.8.8
   CDP-1,2-didodecanoylglycerol + L-serine → H+ + CMP + phosphatidylserine (didodecanoyl, n-C12:0)  (cytosol)
   Genes: 411470.6.peg.3376

84. Phosphatidylserine decarboxylase (n-C12:0) (PSD120), EC 4.1.1.65
   H+ + phosphatidylserine (didodecanoyl, n-C12:0) → CO2 + phosphatidylethanolamine (didodecanoyl, n-C12:0)  (cytosol)
   Genes: 411470.6.peg.3377

85. Lysophospholipase L1 (2-acylglycerophosphotidate, n-C12:0) (LPLIPAL1A120)
   H2O + 1-acyl-sn-glycerol 3-phosphate(2-) → H+ + laurate + Glycerol 3-phosphate  (cytosol)
   Genes: 411470.6.peg.2732

86. glycerol-3-phosphate acyltransferase (C14:0) (G3PAT140), EC 2.3.1.15
   Myristoyl-ACP (n-C14:0ACP) + Glycerol 3-phosphate → acyl carrier protein + 1-tetradecanoyl-sn-glycerol 3-phosphate  (cytosol)
   Genes: (411470.6.peg.2492 and 411470.6.peg.2512) or (411470.6.peg.2512 and 411470.6.peg.2966)

87. 1-tetradecanoyl-sn-glycerol 3-phosphate O-acyltransferase (n-C14:0) (AGPAT140), EC 2.3.1.51
   Myristoyl-ACP (n-C14:0ACP) + 1-tetradecanoyl-sn-glycerol 3-phosphate → acyl carrier protein + 1,2-ditetradecanoyl-sn-glycerol 3-phosphate  (cytosol)
   Genes: 411470.6.peg.1167 or 411470.6.peg.736

88. Lysophospholipase L1 (2-acylglycerophosphotidate, n-C14:0) (LPLIPAL1A140)
   H2O + 1-tetradecanoyl-sn-glycerol 3-phosphate → H+ + Glycerol 3-phosphate + tetradecanoate (n-C14:0)  (cytosol)
   Genes: 411470.6.peg.2732

89. glycerol-3-phosphate acyltransferase (C14:1) (G3PAT141), EC 2.3.1.15
   cis-tetradec-7-enoyl-[acyl-carrier protein] (n-C14:1) + Glycerol 3-phosphate → acyl carrier protein + 1-tetradec-7-enoyl-sn-glycerol 3-phosphate  (cytosol)
   Genes: (411470.6.peg.2492 and 411470.6.peg.2512) or (411470.6.peg.2512 and 411470.6.peg.2966)

90. 1-tetradec-7-enoyl-sn-glycerol 3-phosphate O-acyltransferase (n-C14:1) (AGPAT141), EC 2.3.1.51
   1-tetradec-7-enoyl-sn-glycerol 3-phosphate + cis-tetradec-7-enoyl-[acyl-carrier protein] (n-C14:1) → acyl carrier protein + 1,2-ditetradec-7-enoyl-sn-glycerol 3-phosphate  (cytosol)
   Genes: 411470.6.peg.1167 or 411470.6.peg.736

91. CDP-diacylglycerol synthetase (n-C14:1) (DASYN141), EC 2.7.7.41
   H+ + CTP + 1,2-ditetradec-7-enoyl-sn-glycerol 3-phosphate → Diphosphate + CDP-1,2-ditetradec-7-enoylglycerol  (cytosol)
   Genes: 411470.6.peg.3150

92. Phosphatidylglycerol synthase (n-C14:1) (PGSA141)
   CDP-1,2-ditetradec-7-enoylglycerol + Glycerol 3-phosphate → H+ + CMP + Phosphatidylglycerophosphate (ditetradec-7-enoyl, n-C14:1)  (cytosol)
   Genes: 411470.6.peg.1671 or 411470.6.peg.2471

93. Phosphatidylserine syntase (n-C14:1) (PSSA141)
   CDP-1,2-ditetradec-7-enoylglycerol + L-serine → H+ + CMP + phosphatidylserine (ditetradec-7-enoyl, n-C14:1)  (cytosol)
   Genes: 411470.6.peg.3376

94. Phosphatidylserine decarboxylase (n-C14:1) (PSD141)
   H+ + phosphatidylserine (ditetradec-7-enoyl, n-C14:1) → CO2 + phosphatidylethanolamine (ditetradec-7-enoyl, n-C14:1)  (cytosol)
   Genes: 411470.6.peg.3377

95. Lysophospholipase L1 (2-acylglycerophosphotidate, n-C14:1) (LPLIPAL1A141)
   H2O + 1-tetradec-7-enoyl-sn-glycerol 3-phosphate → H+ + Glycerol 3-phosphate + tetradecenoate (n-C14:1)  (cytosol)
   Genes: 411470.6.peg.2732

96. glycerol-3-phosphate acyltransferase (C16:0) (G3PAT160), EC 2.3.1.15
   Palmitoyl-ACP (n-C16:0ACP) + Glycerol 3-phosphate → acyl carrier protein + 1-hexadecanoyl-sn-glycerol 3-phosphate  (cytosol)
   Genes: (411470.6.peg.2492 and 411470.6.peg.2512) or (411470.6.peg.2512 and 411470.6.peg.2966)

97. 1-hexadecanoyl-sn-glycerol 3-phosphate O-acyltransferase (n-C16:0) (AGPAT160), EC 2.3.1.51
   Palmitoyl-ACP (n-C16:0ACP) + 1-hexadecanoyl-sn-glycerol 3-phosphate → acyl carrier protein + 1,2-dihexadecanoyl-sn-glycerol 3-phosphate  (cytosol)
   Genes: 411470.6.peg.1167 or 411470.6.peg.736

98. Lysophospholipase L1 (2-acylglycerophosphotidate, n-C16:0) (LPLIPAL1A160)
   H2O + 1-hexadecanoyl-sn-glycerol 3-phosphate → H+ + Glycerol 3-phosphate + Hexadecanoate (n-C16:0)  (cytosol)
   Genes: 411470.6.peg.2732

99. glycerol-3-phosphate acyltransferase (C16:1) (G3PAT161), EC 2.3.1.15
   cis-hexadec-9-enoyl-[acyl-carrier protein] (n-C16:1) + Glycerol 3-phosphate → acyl carrier protein + 1-hexadec-9-enoyl-sn-glycerol 3-phosphate  (cytosol)
   Genes: (411470.6.peg.2492 and 411470.6.peg.2512) or (411470.6.peg.2512 and 411470.6.peg.2966)

100. 1-hexadec-7-enoyl-sn-glycerol 3-phosphate O-acyltransferase (n-C16:1) (AGPAT161), EC 2.3.1.51
   1-hexadec-9-enoyl-sn-glycerol 3-phosphate + cis-hexadec-9-enoyl-[acyl-carrier protein] (n-C16:1) → acyl carrier protein + 1,2-dihexadec-9-enoyl-sn-glycerol 3-phosphate  (cytosol)
   Genes: 411470.6.peg.1167 or 411470.6.peg.736

101. CDP-diacylglycerol synthetase (n-C16:1) (DASYN161), EC 2.7.7.41
   H+ + CTP + 1,2-dihexadec-9-enoyl-sn-glycerol 3-phosphate → Diphosphate + CDP-1,2-dihexadec-9-enoylglycerol  (cytosol)
   Genes: 411470.6.peg.3150

102. Phosphatidylglycerol synthase (n-C16:1) (PGSA161), EC 2.7.8.5
   CDP-1,2-dihexadec-9-enoylglycerol + Glycerol 3-phosphate → H+ + CMP + Phosphatidylglycerophosphate (dihexadec-9-enoyl, n-C16:1)  (cytosol)
   Genes: 411470.6.peg.1671 or 411470.6.peg.2471

103. Phosphatidylserine syntase (n-C16:1) (PSSA161), EC 2.7.8.8
   CDP-1,2-dihexadec-9-enoylglycerol + L-serine → H+ + CMP + phosphatidylserine (dihexadec-9-enoyl, n-C16:1)  (cytosol)
   Genes: 411470.6.peg.3376

104. Phosphatidylserine decarboxylase (n-C16:1) (PSD161), EC 4.1.1.65
   H+ + phosphatidylserine (dihexadec-9-enoyl, n-C16:1) → CO2 + phosphatidylethanolamine (dihexadec-9enoyl, n-C16:1)  (cytosol)
   Genes: 411470.6.peg.3377

105. Lysophospholipase L1 (2-acylglycerophosphotidate, n-C16:1) (LPLIPAL1A161)
   H2O + 1-hexadec-9-enoyl-sn-glycerol 3-phosphate → H+ + Glycerol 3-phosphate + Hexadecenoate (n-C16:1)  (cytosol)
   Genes: 411470.6.peg.2732

106. glycerol-3-phosphate acyltransferase (C18:0) (G3PAT180), EC 2.3.1.15
   Octadecanoyl-ACP (n-C18:0ACP) + Glycerol 3-phosphate → acyl carrier protein + 1-octadecanoyl-sn-glycerol 3-phosphate  (cytosol)
   Genes: (411470.6.peg.2492 and 411470.6.peg.2512) or (411470.6.peg.2512 and 411470.6.peg.2966)

107. 1-octadecanoyl-sn-glycerol 3-phosphate O-acyltransferase (n-C18:0) (AGPAT180), EC 2.3.1.51
   1-octadecanoyl-sn-glycerol 3-phosphate + Octadecanoyl-ACP (n-C18:0ACP) → acyl carrier protein + 1,2-dioctadecanoyl-sn-glycerol 3-phosphate  (cytosol)
   Genes: 411470.6.peg.1167 or 411470.6.peg.736

108. Lysophospholipase L1 (2-acylglycerophosphotidate, n-C18:0) (LPLIPAL1A180)
   H2O + 1-octadecanoyl-sn-glycerol 3-phosphate → H+ + Glycerol 3-phosphate + octadecanoate (n-C18:0)  (cytosol)
   Genes: 411470.6.peg.2732

109. glycerol-3-phosphate acyltransferase (C18:1) (G3PAT181), EC 2.3.1.15
   cis-octadec-11-enoyl-[acyl-carrier protein] (n-C18:1) + Glycerol 3-phosphate → acyl carrier protein + 1-octadec-11-enoyl-sn-glycerol 3-phosphate  (cytosol)
   Genes: (411470.6.peg.2492 and 411470.6.peg.2512) or (411470.6.peg.2512 and 411470.6.peg.2966)

110. 1-octadec-7-enoyl-sn-glycerol 3-phosphate O-acyltransferase (n-C18:1) (AGPAT181), EC 2.3.1.51
   1-octadec-11-enoyl-sn-glycerol 3-phosphate + cis-octadec-11-enoyl-[acyl-carrier protein] (n-C18:1) → acyl carrier protein + 1,2-dioctadec-11-enoyl-sn-glycerol 3-phosphate  (cytosol)
   Genes: 411470.6.peg.1167 or 411470.6.peg.736

111. CDP-diacylglycerol synthetase (n-C18:1) (DASYN181), EC 2.7.7.41
   H+ + CTP + 1,2-dioctadec-11-enoyl-sn-glycerol 3-phosphate → Diphosphate + CDP-1,2-dioctadec-11-enoylglycerol  (cytosol)
   Genes: 411470.6.peg.3150

112. Phosphatidylglycerol synthase (n-C18:1) (PGSA181), EC 2.7.8.5
   CDP-1,2-dioctadec-11-enoylglycerol + Glycerol 3-phosphate → H+ + CMP + Phosphatidylglycerophosphate (dioctadec-11-enoyl, n-C18:1)  (cytosol)
   Genes: 411470.6.peg.1671 or 411470.6.peg.2471

113. Phosphatidylserine syntase (n-C18:1) (PSSA181), EC 2.7.8.8
   CDP-1,2-dioctadec-11-enoylglycerol + L-serine → H+ + CMP + phosphatidylserine (dioctadec-11-enoyl, n-C18:1)  (cytosol)
   Genes: 411470.6.peg.3376

114. Phosphatidylserine decarboxylase (n-C18:1) (PSD181), EC 4.1.1.65
   H+ + phosphatidylserine (dioctadec-11-enoyl, n-C18:1) → CO2 + phosphatidylethanolamine (dioctadec-11-enoyl, n-C18:1)  (cytosol)
   Genes: 411470.6.peg.3377

115. Lysophospholipase L1 (2-acylglycerophosphotidate, n-C18:1) (LPLIPAL1A181)
   H2O + 1-octadec-11-enoyl-sn-glycerol 3-phosphate → H+ + Glycerol 3-phosphate + octadecenoate (n-C18:1)  (cytosol)
   Genes: 411470.6.peg.2732

116. glycerol-3-phosphate cytidylyltransferase (G3PCT), EC 2.7.7.39
   H+ + CTP + Glycerol 3-phosphate → Diphosphate + CDPglycerol  (cytosol)
   Genes: 411470.6.peg.1597

117. glycerol-3-phosphate dehydrogenase (NAD) (G3PD1), EC 1.1.1.8, 1.1.1.94
   NAD+ + Glycerol 3-phosphate ⇌ H+ + NADH + Dihydroxyacetone phosphate  (cytosol)
   Genes: 411470.6.peg.2491

118. glycerol-3-phosphate dehydrogenase (NADP) (G3PD2), EC 1.1.1.94
   NADP+ + Glycerol 3-phosphate ⇌ H+ + NADPH + Dihydroxyacetone phosphate  (cytosol)
   Genes: 411470.6.peg.2491

119. Glycerophosphodiester phosphodiesterase (Glycerophosphocholine) (GPDDA1), EC 3.1.4.2, 3.1.4.46
   H2O + sn-Glycero-3-phosphocholine → H+ + Glycerol 3-phosphate + Choline  (cytosol)
   Genes: 411470.6.peg.2303

120. Lysophospholipase L1 (2-acylglycerophosphoethanolamine, n-C12:0) (LPLIPAL1E120)
   H2O + 1-Acyl-sn-glycero-3-phosphoethanolamine (n-C12:0) → H+ + laurate + sn-Glycero-3-phosphoethanolamine  (cytosol)
   Genes: 411470.6.peg.2732

121. Glycerophosphodiester phosphodiesterase (Glycerophosphoethanolamine) (GPDDA2), EC 3.1.4.2, 3.1.4.46
   H2O + sn-Glycero-3-phosphoethanolamine → H+ + Glycerol 3-phosphate + Ethanolamine  (cytosol)
   Genes: 411470.6.peg.2303

122. Lysophospholipase L1 (2-acylglycerophosphoethanolamine, n-C14:0) (LPLIPAL1E140)
   H2O + 1-Acyl-sn-glycero-3-phosphoethanolamine (n-C14:0) → H+ + sn-Glycero-3-phosphoethanolamine + tetradecanoate (n-C14:0)  (cytosol)
   Genes: 411470.6.peg.2732

123. Lysophospholipase L1 (2-acylglycerophosphoethanolamine, n-C14:1) (LPLIPAL1E141)
   H2O + 1-Acyl-sn-glycero-3-phosphoethanolamine (n-C14:1) → H+ + sn-Glycero-3-phosphoethanolamine + tetradecenoate (n-C14:1)  (cytosol)
   Genes: 411470.6.peg.2732

124. Lysophospholipase L1 (2-acylglycerophosphoethanolamine, n-C16:0) (LPLIPAL1E160)
   H2O + 1-Acyl-sn-glycero-3-phosphoethanolamine (n-C16:0) → H+ + sn-Glycero-3-phosphoethanolamine + Hexadecanoate (n-C16:0)  (cytosol)
   Genes: 411470.6.peg.2732

125. Lysophospholipase L1 (2-acylglycerophosphoethanolamine, n-C16:1) (LPLIPAL1E161)
   H2O + 1-Acyl-sn-glycero-3-phosphoethanolamine (n-C16:1) → H+ + sn-Glycero-3-phosphoethanolamine + Hexadecenoate (n-C16:1)  (cytosol)
   Genes: 411470.6.peg.2732

126. Lysophospholipase L1 (2-acylglycerophosphoethanolamine, n-C18:0) (LPLIPAL1E180)
   H2O + 1-Acyl-sn-glycero-3-phosphoethanolamine (n-C18:0) → H+ + sn-Glycero-3-phosphoethanolamine + octadecanoate (n-C18:0)  (cytosol)
   Genes: 411470.6.peg.2732

127. Lysophospholipase L1 (2-acylglycerophosphoethanolamine, n-C18:1) (LPLIPAL1E181)
   H2O + 1-Acyl-sn-glycero-3-phosphoethanolamine (n-C18:1) → H+ + sn-Glycero-3-phosphoethanolamine + octadecenoate (n-C18:1)  (cytosol)
   Genes: 411470.6.peg.2732

128. Lysophospholipase L1 (2-acylglycerophosphoglycerol, n-C12:0) (LPLIPAL1G120)
   H2O + 1-Acyl-sn-glycero-3-phosphoglycerol (n-C12:0) → H+ + laurate + Glycerophosphoglycerol  (cytosol)
   Genes: 411470.6.peg.2732

129. Glycerophosphodiester phosphodiesterase (Glycerophosphoglycerol) (GPDDA4), EC 3.1.4.46
   H2O + Glycerophosphoglycerol → H+ + Glycerol + Glycerol 3-phosphate  (cytosol)
   Genes: 411470.6.peg.2303

130. Lysophospholipase L1 (2-acylglycerophosphoglycerol, n-C14:0) (LPLIPAL1G140)
   H2O + 1-Acyl-sn-glycero-3-phosphoglycerol (n-C14:0) → H+ + Glycerophosphoglycerol + tetradecanoate (n-C14:0)  (cytosol)
   Genes: 411470.6.peg.2732

131. Lysophospholipase L1 (2-acylglycerophosphoglycerol, n-C14:1) (LPLIPAL1G141)
   H2O + 1-Acyl-sn-glycero-3-phosphoglycerol (n-C14:1) → H+ + Glycerophosphoglycerol + tetradecenoate (n-C14:1)  (cytosol)
   Genes: 411470.6.peg.2732

132. Lysophospholipase L1 (2-acylglycerophosphoglycerol, n-C16:0) (LPLIPAL1G160)
   H2O + 1-Acyl-sn-glycero-3-phosphoglycerol (n-C16:0) → H+ + Glycerophosphoglycerol + Hexadecanoate (n-C16:0)  (cytosol)
   Genes: 411470.6.peg.2732

133. Lysophospholipase L1 (2-acylglycerophosphoglycerol, n-C16:1) (LPLIPAL1G161)
   H2O + 1-Acyl-sn-glycero-3-phosphoglycerol (n-C16:1) → H+ + Glycerophosphoglycerol + Hexadecenoate (n-C16:1)  (cytosol)
   Genes: 411470.6.peg.2732

134. Lysophospholipase L1 (2-acylglycerophosphoglycerol, n-C18:0) (LPLIPAL1G180)
   H2O + 1-Acyl-sn-glycero-3-phosphoglycerol (n-C18:0) → H+ + Glycerophosphoglycerol + octadecanoate (n-C18:0)  (cytosol)
   Genes: 411470.6.peg.2732

135. Lysophospholipase L1 (2-acylglycerophosphoglycerol, n-C18:1) (LPLIPAL1G181)
   H2O + 1-Acyl-sn-glycero-3-phosphoglycerol (n-C18:1) → H+ + Glycerophosphoglycerol + octadecenoate (n-C18:1)  (cytosol)
   Genes: 411470.6.peg.2732

136. Lysophospholipase L2 (2-acylglycerophosphotidate, n-C12:0) (LPLIPAL2A120), EC 3.1.1.5
   H2O + 2-dodecanoyl-sn-glycerol 3-phosphate → 2 H+ + laurate + Glycerol 3-phosphate  (cytosol)
   Genes: 411470.6.peg.2732

137. Lysophospholipase L2 (2-acylglycerophosphotidate, n-C14:0) (LPLIPAL2A140), EC 3.1.1.5
   H2O + 2-tetradecanoyl-sn-glycerol 3-phosphate → 2 H+ + Glycerol 3-phosphate + tetradecanoate (n-C14:0)  (cytosol)
   Genes: 411470.6.peg.2732

138. Lysophospholipase L2 (2-acylglycerophosphotidate, n-C14:1) (LPLIPAL2A141), EC 3.1.1.5
   H2O + 2-tetradec-7-enoyl-sn-glycerol 3-phosphate → 2 H+ + Glycerol 3-phosphate + tetradecenoate (n-C14:1)  (cytosol)
   Genes: 411470.6.peg.2732

139. Lysophospholipase L2 (2-acylglycerophosphotidate, n-C16:0) (LPLIPAL2A160), EC 3.1.1.5
   H2O + 2-hexadecanoyl-sn-glycerol 3-phosphate → 2 H+ + Glycerol 3-phosphate + Hexadecanoate (n-C16:0)  (cytosol)
   Genes: 411470.6.peg.2732

140. Lysophospholipase L2 (2-acylglycerophosphotidate, n-C16:1) (LPLIPAL2A161)
   H2O + 2-hexadec-9-enoyl-sn-glycerol 3-phosphate → 2 H+ + Glycerol 3-phosphate + Hexadecenoate (n-C16:1)  (cytosol)
   Genes: 411470.6.peg.2732

141. Lysophospholipase L2 (2-acylglycerophosphotidate, n-C18:0) (LPLIPAL2A180), EC 3.1.1.5
   H2O + 2-octadecanoyl-sn-glycerol 3-phosphate → 2 H+ + Glycerol 3-phosphate + octadecanoate (n-C18:0)  (cytosol)
   Genes: 411470.6.peg.2732

142. Lysophospholipase L2 (2-acylglycerophosphotidate, n-C18:1) (LPLIPAL2A181)
   H2O + 2-octadec-11-enoyl-sn-glycerol 3-phosphate → 2 H+ + Glycerol 3-phosphate + octadecenoate (n-C18:1)  (cytosol)
   Genes: 411470.6.peg.2732

143. Lysophospholipase L2 (2-acylglycerophosphoethanolamine, n-C12:0) (LPLIPAL2E120)
   H2O + 2-Acyl-sn-glycero-3-phosphoethanolamine (n-C12:0) → H+ + laurate + sn-Glycero-3-phosphoethanolamine  (cytosol)
   Genes: 411470.6.peg.2732

144. Lysophospholipase L2 (2-acylglycerophosphoethanolamine, n-C14:0) (LPLIPAL2E140)
   H2O + 2-Acyl-sn-glycero-3-phosphoethanolamine (n-C14:0) → H+ + sn-Glycero-3-phosphoethanolamine + tetradecanoate (n-C14:0)  (cytosol)
   Genes: 411470.6.peg.2732

145. Lysophospholipase L2 (2-acylglycerophosphoethanolamine, n-C14:1) (LPLIPAL2E141)
   H2O + 2-Acyl-sn-glycero-3-phosphoethanolamine (n-C14:1) → H+ + sn-Glycero-3-phosphoethanolamine + tetradecenoate (n-C14:1)  (cytosol)
   Genes: 411470.6.peg.2732

146. Lysophospholipase L2 (2-acylglycerophosphoethanolamine, n-C16:0) (LPLIPAL2E160), EC 3.1.1.5
   H2O + 2-Acyl-sn-glycero-3-phosphoethanolamine (n-C16:0) → H+ + sn-Glycero-3-phosphoethanolamine + Hexadecanoate (n-C16:0)  (cytosol)
   Genes: 411470.6.peg.2732

147. Lysophospholipase L2 (2-acylglycerophosphoethanolamine, n-C16:1) (LPLIPAL2E161)
   H2O + 2-Acyl-sn-glycero-3-phosphoethanolamine (n-C16:1) → H+ + sn-Glycero-3-phosphoethanolamine + Hexadecenoate (n-C16:1)  (cytosol)
   Genes: 411470.6.peg.2732

148. Lysophospholipase L2 (2-acylglycerophosphoethanolamine, n-C18:0) (LPLIPAL2E180), EC 3.1.1.5
   H2O + 2-Acyl-sn-glycero-3-phosphoethanolamine (n-C18:0) → H+ + sn-Glycero-3-phosphoethanolamine + octadecanoate (n-C18:0)  (cytosol)
   Genes: 411470.6.peg.2732

149. Lysophospholipase L2 (2-acylglycerophosphoethanolamine, n-C18:1) (LPLIPAL2E181)
   H2O + 2-Acyl-sn-glycero-3-phosphoethanolamine (n-C18:1) → H+ + sn-Glycero-3-phosphoethanolamine + octadecenoate (n-C18:1)  (cytosol)
   Genes: 411470.6.peg.2732

150. Lysophospholipase L2 (2-acylglycerophosphoglycerol, n-C12:0) (LPLIPAL2G120)
   H2O + 2-Acyl-sn-glycero-3-phosphoglycerol (n-C12:0) → H+ + laurate + Glycerophosphoglycerol  (cytosol)
   Genes: 411470.6.peg.2732

151. Lysophospholipase L2 (2-acylglycerophosphoglycerol, n-C14:0) (LPLIPAL2G140)
   H2O + 2-Acyl-sn-glycero-3-phosphoglycerol (n-C14:0) → H+ + Glycerophosphoglycerol + tetradecanoate (n-C14:0)  (cytosol)
   Genes: 411470.6.peg.2732

152. Lysophospholipase L2 (2-acylglycerophosphoglycerol, n-C14:1) (LPLIPAL2G141)
   H2O + 2-Acyl-sn-glycero-3-phosphoglycerol (n-C14:1) → H+ + Glycerophosphoglycerol + tetradecenoate (n-C14:1)  (cytosol)
   Genes: 411470.6.peg.2732

153. Lysophospholipase L2 (2-acylglycerophosphoglycerol, n-C16:0) (LPLIPAL2G160)
   H2O + 2-Acyl-sn-glycero-3-phosphoglycerol (n-C16:0) → H+ + Glycerophosphoglycerol + Hexadecanoate (n-C16:0)  (cytosol)
   Genes: 411470.6.peg.2732

154. Lysophospholipase L2 (2-acylglycerophosphoglycerol, n-C16:1) (LPLIPAL2G161)
   H2O + 2-Acyl-sn-glycero-3-phosphoglycerol (n-C16:1) → H+ + Glycerophosphoglycerol + Hexadecenoate (n-C16:1)  (cytosol)
   Genes: 411470.6.peg.2732

155. Lysophospholipase L2 (2-acylglycerophosphoglycerol, n-C18:0) (LPLIPAL2G180)
   H2O + 2-Acyl-sn-glycero-3-phosphoglycerol (n-C18:0) → H+ + Glycerophosphoglycerol + octadecanoate (n-C18:0)  (cytosol)
   Genes: 411470.6.peg.2732

156. Lysophospholipase L2 (2-acylglycerophosphoglycerol, n-C18:1) (LPLIPAL2G181)
   H2O + 2-Acyl-sn-glycero-3-phosphoglycerol (n-C18:1) → H+ + Glycerophosphoglycerol + octadecenoate (n-C18:1)  (cytosol)
   Genes: 411470.6.peg.2732